One subsystem of EMBL GEMs Turicimonas muris YL45, a genome-scale metabolic model of Turicimonas muris YL45: 4 reactions and 5 genes.
The model file names no subsystems; reactions are grouped by the subsystem or pathway that their identifiers have in BiGG, VMH, KEGG or MetaCyc, so a group may be only a fragment of its pathway.

1. Malic enzyme (NAD), EC 1.1.1.39
   L-Malate + NAD+ → CO2 + NADH + Pyruvate  (cytosol)
   Genes: maeA

2. Inorganic diphosphatase, EC 3.6.1.1
   H2O + Diphosphate → H+ + 2 Phosphate  (cytosol)
   Genes: surE or I5Q81_RS05535 or I5Q81_RS10080

3. Inorganic triphosphatase, EC 3.6.1.25
   H2O + Inorganic triphosphate → H+ + Phosphate + Diphosphate  (cytosol)
   Genes: surE or I5Q81_RS05535

4. Phosphoenolpyruvate carboxykinase, EC 4.1.1.49
   ATP + Oxaloacetate → ADP + CO2 + Phosphoenolpyruvate  (cytosol)
   Genes: pckA

Genes: maeA, surE, I5Q81_RS05535, I5Q81_RS10080, pckA

Subsystem: Anaplerotic Reactions